Drug metabolism - cytochrome P450 in Mycobacterium parascrofulaceum ATCC BAA-614
Subsystem of 525368.3 (emmamglass/ProbioticsAndWomensHealth), a genome-scale metabolic model of Mycobacterium parascrofulaceum ATCC BAA-614. It holds 7 reactions and 25 genes.
The model file names no subsystems; reactions are grouped by the subsystem or pathway that their identifiers have in BiGG, VMH, KEGG or MetaCyc, so a group may be only a fragment of its pathway.
Gene identifiers with a prefix, such as rpy:Y013_06250, appear to be sequence matches in KEGG and can belong to other species.

1. 2-phenyl-1,3-propanediol monocarbamate:NAD+ oxidoreductase (rxn11834_c), EC 1.1.1.1
   2-Phenyl-1,3-propanediol monocarbamate + NAD <=> 3-Carbamoyl-2-phenylpropionaldehyde + NADH + H+  (cytosol)
   Genes: rpy:Y013_06250 or mfj:MFLOJ_41770 or mpa:MAP_1613c or mter:4434518_03589 or mab:MAB_2041c or myo:OEM_49560 or gpo:GPOL_c28920 or nfa:NFA_16040 or mid:MIP_03973 or lbj:LBJ_2359 or rpb:RPB_1148 or lpl:lp_0082 or mchi:AN480_10860 or pact:CA264_20025 or mgro:FZ046_02260 or lpt:zj316_0295 or mfj:MFLOJ_58300 or mdr:MDOR_25280 or bts:Btus_1061 or msm:MSMEG_6616 or toy:FO059_07865 or mdx:BTO20_12475

2. 4-hydroxy-5-phenyltetrahydro-1,3-oxazin-2-one:NAD+ oxidoreductase (rxn11838_c), EC 1.1.1.1
   4-Hydroxy-5-phenyltetrahydro-1,3-oxazin-2-one + NAD => 5-Phenyl-1,3-oxazinane-2,4-dione + NADH + H+  (cytosol)
   Genes: rpy:Y013_06250 or mfj:MFLOJ_41770 or mpa:MAP_1613c or mter:4434518_03589 or mab:MAB_2041c or myo:OEM_49560 or gpo:GPOL_c28920 or nfa:NFA_16040 or mid:MIP_03973 or lbj:LBJ_2359 or rpb:RPB_1148 or lpl:lp_0082 or mchi:AN480_10860 or pact:CA264_20025 or mgro:FZ046_02260 or lpt:zj316_0295 or mfj:MFLOJ_58300 or mdr:MDOR_25280 or bts:Btus_1061 or msm:MSMEG_6616 or toy:FO059_07865 or mdx:BTO20_12475

3. alcophosphamide:NAD+ oxidoreductase (rxn11809_c), EC 1.1.1.1
   Aldophosphamide + NADH + H+ <=> Alcophosphamide + NAD  (cytosol)
   Genes: rpy:Y013_06250 or mfj:MFLOJ_41770 or mpa:MAP_1613c or mter:4434518_03589 or mab:MAB_2041c or myo:OEM_49560 or gpo:GPOL_c28920 or nfa:NFA_16040 or mid:MIP_03973 or lbj:LBJ_2359 or rpb:RPB_1148 or lpl:lp_0082 or mchi:AN480_10860 or pact:CA264_20025 or mgro:FZ046_02260 or lpt:zj316_0295 or mfj:MFLOJ_58300 or mdr:MDOR_25280 or bts:Btus_1061 or msm:MSMEG_6616 or toy:FO059_07865 or mdx:BTO20_12475

4. Demethylcitalopram:Oxygen Oxidoreductase(Deaminating)(Flavin-Containing) (rxn12039_c), EC 1.4.3.4
   Demethylcitalopram + H2O + O2 => Methanamine + Citalopram aldehyde + H2O2  (cytosol)
   Genes: mit:OCO_39080 or mia:OCU_11590

5. Citalopram:oxygen oxidoreductase(deaminating)(flavin-containing) (rxn12038_c), EC 1.4.3.4
   Citalopram + H2O + O2 <=> (CH3)2NH + H2O2 + Citalopram aldehyde  (cytosol)
   Genes: mit:OCO_39080 or mia:OCU_11590

6. Didemethylcitalopram:Oxygen Oxidoreductase(Deaminating)(Flavin-Containing) (rxn11875_c), EC 1.4.3.4
   Didemethylcitalopram + H2O + O2 => NH3 + H2O2 + Citalopram aldehyde  (cytosol)
   Genes: mit:OCO_39080 or mia:OCU_11590

7. 4-Glutathionyl Cyclophosphamide Hydrolase (rxn11808_c), EC 2.5.1.18
   GSH + Aldophosphamide <=> 4-Glutathionyl cyclophosphamide + H2O  (cytosol)
   Genes: sye:Syncc9902_1396